One subsystem of Klebsiella_pneumoniae_subsp._pneumoniae_HS11286_Metacyc (JunGeng/Microbiota-D3), a genome-scale metabolic model of Klebsiella pneumoniae subsp. pneumoniae HS11286: 4 reactions and 4 genes.

- ATP + 5-(2-hydroxyethyl)-4-methylthiazole → ADP + H+ + 4-methyl-5-(2-phosphooxyethyl)thiazole in the system. hydroxyethylthiazole kinase (EC 2.7.1.50), encoded by KPHS_36110 [YP_005227911.1].
- 4-amino-2-methyl-5-(diphosphooxymethyl)pyrimidine + H+ + 4-methyl-5-(2-phosphooxyethyl)thiazole → diphosphate + thiamine phosphate in the system. TMP diphosphorylase;thiamine-phosphate diphosphorylase;thiamine monophosphate pyrophosphorylase;thiamine phosphate synthase (EC 2.5.1.3), encoded by KPHS_02120 [YP_005224512.1].
- ATP + 4-amino-2-methyl-5-pyrimidinemethanol → ADP + 4-amino-2-methyl-5-(phosphooxymethyl)pyrimidine + H+ in the system. HMP kinase;4-amino-2-methyl-5-hydroxymethylpyrimidine kinase;hydroxymethylpyrimidine (HMP) kinase (EC 2.7.1.49), encoded by KPHS_36100 [YP_005227910.1] or KPHS_38340 [YP_005228134.1].
- 4-amino-2-methyl-5-(phosphooxymethyl)pyrimidine + ATP → ADP + 4-amino-2-methyl-5-(diphosphooxymethyl)pyrimidine in the system. 4-amino-2-methyl-5-phosphomethylpyrimidine kinase;HMP-P kinase;4-amino-2-methyl-5-hydroxymethylpyrimidine phosphate kinase;hydroxymethylpyrimidine phosphate (HMP-P) kinase (EC 2.7.4.7), encoded by KPHS_36100 [YP_005227910.1].

Genes: KPHS_36100, KPHS_36110, KPHS_02120, KPHS_38340

Subsystem: thiamine salvage IV (yeast)